Pathway: Metabolic pathways - Halothiobacillus neapolitanus (part 6 of 6)
KEGG pathway hna01100
Organism: Halothiobacillus neapolitanus (Prokaryotes > Bacteria > other Gammaproteobacteria > Halothiobacillus)
Derived from the reference map by orthology, which does not show that the pathway is active here.

Further reactions:
* Nicotinate D-ribonucleotide <=> Nicotinate D-ribonucleoside. Nicotinate D-ribonucleotide + H2O <=> Nicotinate D-ribonucleoside + Orthophosphate (R03346, EC 3.1.3.5). Catalysed by 5'/3'-nucleotidase: Hneap_0546.
* NAD+ <=> NADP+. ATP + NAD+ <=> ADP + NADP+ (R00104, EC 2.7.1.23). Catalysed by NAD+ kinase: Hneap_1474.
* NAD+ <=> NADP+. NADPH + NAD+ + H+ <=> NADP+ + NADH + H+ (R13176, EC 7.1.1.1). Catalysed by proton-translocating NAD(P)+ transhydrogenase subunit beta: Hneap_0048.
* dGDP <=> dGTP. dGTP + Pyruvate <=> dGDP + Phosphoenolpyruvate (R01858, EC 2.7.1.40). Catalysed by pyruvate kinase: Hneap_0406.
* dGDP <=> dGMP. ATP + dGMP <=> ADP + dGDP (R02090, EC 2.7.4.8). Catalysed by guanylate kinase: Hneap_0035.
* dCDP <=> dCMP. ATP + dCMP <=> ADP + dCDP (R01665, EC 2.7.4.25). Catalysed by CMP/dCMP kinase: Hneap_1332.
* L-Alanine <=> D-Alanine (R00401, EC 5.1.1.1). Catalysed by alanine racemase: Hneap_1004, Hneap_2388.
* 4-Guanidinobutanamide <=> 4-Guanidinobutanoate. 4-Guanidinobutanamide + H2O <=> 4-Guanidinobutanoate + Ammonia (R03180, EC 3.5.1.4). Catalysed by amidase: Hneap_0862, Hneap_1592.
* 4-Guanidinobutanal <=> 4-Guanidinobutanoate. 4-Guanidinobutanal + NAD+ + H2O <=> 4-Guanidinobutanoate + NADH + H+ (R03177, EC 1.2.1.54). Catalysed by 4-guanidinobutyraldehyde dehydrogenase / NAD-dependent aldehyde dehydrogenase: Hneap_2372.
* D-Arginine <=> 5-Guanidino-2-oxopentanoate. D-Arginine + 2-Oxo acid <=> 5-Guanidino-2-oxopentanoate + D-Amino acid (R02924, EC 2.6.1.21). Catalysed by D-alanine transaminase: Hneap_1266.
* Indole <=> L-Tryptophan. L-Serine + Indole <=> L-Tryptophan + H2O (R00674, EC 4.2.1.20). Catalysed by tryptophan synthase alpha chain: Hneap_1158; tryptophan synthase beta chain: Hneap_1159.
* Pyridoxal phosphate <=> Pyridoxamine phosphate. Pyridoxamine phosphate + H2O + Oxygen <=> Pyridoxal phosphate + Ammonia + Hydrogen peroxide (R00277, EC 1.4.3.5). Catalysed by pyridoxamine 5'-phosphate oxidase: Hneap_2153.
* Thymine <=> Thymidine. Thymidine + Orthophosphate <=> Thymine + 2-Deoxy-D-ribose 1-phosphate (R01570, EC 2.4.2.2). Catalysed by purine/pyrimidine-nucleoside phosphorylase: Hneap_0400.
* dTTP <=> dTMP. dTTP + H2O <=> dTMP + Diphosphate (R11323, EC 3.6.1.-). Catalysed by nucleoside triphosphate pyrophosphatase: Hneap_1737.
* Thymidine <=> dTMP. dTMP + H2O <=> Thymidine + Orthophosphate (R01569, EC 3.1.3.5, 3.1.3.89). Catalysed by 5'/3'-nucleotidase: Hneap_0546; 5'-deoxynucleotidase: Hneap_0049.
* 7,8-Diaminononanoate <=> 8-Amino-7-(carboxyamino)nonanoate. 7,8-Diaminononanoate + CO2 <=> 8-Amino-7-(carboxyamino)nonanoate (R12933, EC 6.3.3.3). Catalysed by dethiobiotin synthetase: Hneap_1887.
* Biotin <=> Biotinyl-5'-AMP. ATP + Biotin <=> Diphosphate + Biotinyl-5'-AMP (R01074, EC 6.3.4.15). Catalysed by BirA family transcriptional regulator, biotin operon repressor / biotin---[acetyl-CoA-carboxylase] ligase: Hneap_0307.
* Biotinyl-5'-AMP <=> Holo-[carboxylase]. Biotinyl-5'-AMP + Apo-[carboxylase] <=> AMP + Holo-[carboxylase] (R05145, EC 6.3.4.15). Catalysed by BirA family transcriptional regulator, biotin operon repressor / biotin---[acetyl-CoA-carboxylase] ligase: Hneap_0307.
* Allantoate <=> (S)-Ureidoglycine. Allantoate + H2O <=> (S)-Ureidoglycine + Ammonia + CO2 (R02423, EC 3.5.3.9). Catalysed by allantoate deiminase: Hneap_0866.
* Urea <=> Urea-1-carboxylate. ATP + Urea + HCO3- <=> ADP + Orthophosphate + Urea-1-carboxylate (R00774, EC 6.3.4.6). Catalysed by urea/guanidine carboxylase: Hneap_0798, Hneap_1105.
* Urea-1-carboxylate <=> CO2. Urea-1-carboxylate + H2O <=> 2 CO2 + 2 Ammonia (R00005, EC 3.5.1.54). Catalysed by allophanate hydrolase: Hneap_1106.
* (S)-Ureidoglycine <=> Glycine. (S)-Ureidoglycine + Glyoxylate <=> Glycine + Oxalureate (R10908, EC 2.6.1.112). Catalysed by (S)-ureidoglycine---glyoxylate transaminase: Hneap_0865.
* Maltose <=> D-Glucose. Amylose + n D-Glucose <=> n Maltose (R05196, EC 2.4.1.25). Catalysed by 4-alpha-glucanotransferase: Hneap_0778.
* 4a-Hydroxytetrahydrobiopterin <=> Dihydrobiopterin. 4a-Hydroxytetrahydrobiopterin <=> Dihydrobiopterin + H2O (R04734, EC 4.2.1.96). Catalysed by 4a-hydroxytetrahydrobiopterin dehydratase: Hneap_0913.
* Tetrahydrobiopterin <=> 7,8-Dihydrobiopterin. Tetrahydrobiopterin + NADP+ <=> 7,8-Dihydrobiopterin + NADPH + H+ (R11765, EC 1.5.1.3). Catalysed by dihydrofolate reductase: Hneap_0899.
* O-Acetyl-L-serine <=> S-Sulfo-L-cysteine. O-Acetyl-L-serine + Thiosulfate <=> S-Sulfo-L-cysteine + Acetate (R03132, EC 2.5.1.144). Catalysed by S-sulfo-L-cysteine synthase (O-acetyl-L-serine-dependent): Hneap_1285.
* Molybdoenzyme molybdenum cofactor <=> Guanylyl molybdenum cofactor. Molybdoenzyme molybdenum cofactor + GTP <=> Guanylyl molybdenum cofactor + Diphosphate (R11581, EC 2.7.7.77). Catalysed by molybdenum cofactor guanylyltransferase: Hneap_1108.
* Propanoate <=> Propanoyl-CoA. ATP + Propanoate + CoA <=> AMP + Diphosphate + Propanoyl-CoA (R00925, EC 6.2.1.1). Catalysed by acetyl-CoA synthetase: Hneap_2041.
* D-Tagatose 6-phosphate <=> D-Tagatose 1,6-bisphosphate. D-Tagatose 6-phosphate + ATP <=> D-Tagatose 1,6-bisphosphate + ADP (R03236, EC 2.7.1.11). Catalysed by ATP-dependent phosphofructokinase / diphosphate-dependent phosphofructokinase: Hneap_1858.
* myo-Inositol 4-phosphate <=> myo-Inositol. myo-Inositol 4-phosphate + H2O <=> myo-Inositol + Orthophosphate (R01186, EC 3.1.3.25). Catalysed by myo-inositol-1(or 4)-monophosphatase: Hneap_0197, Hneap_2186.
* 4-Aminobutyraldehyde <=> 4-Aminobutanoate. 4-Aminobutyraldehyde + NAD+ + H2O <=> 4-Aminobutanoate + NADH + H+ (R02549, EC 1.2.1.-). Catalysed by 4-guanidinobutyraldehyde dehydrogenase / NAD-dependent aldehyde dehydrogenase: Hneap_2372.
* Putrescine <=> 4-Aminobutyraldehyde. Putrescine + Pyruvate <=> 4-Aminobutyraldehyde + L-Alanine (R08714, EC 2.6.1.113). Catalysed by putrescine---pyruvate transaminase: Hneap_2379.
* Creatinine <=> Creatine. Creatinine + H2O <=> Creatine (R01884, EC 3.5.2.10). Catalysed by creatinine amidohydrolase: Hneap_0793.
* Creatinine <=> N-Methylhydantoin. Creatinine + H2O <=> N-Methylhydantoin + Ammonia (R02922, EC 3.5.4.21). Catalysed by cytosine/creatinine deaminase: Hneap_0844.
* 3'-Phosphoadenylyl sulfate <=> Adenylyl sulfate. 3'-Phosphoadenylyl sulfate + H2O <=> Adenylyl sulfate + Orthophosphate (R00508, EC 3.1.3.7). Catalysed by 3'(2'), 5'-bisphosphate nucleotidase: Hneap_0525, Hneap_1501.
* sn-Glycerol 3-phosphate <=> Glycerone phosphate. sn-Glycerol 3-phosphate + NAD+ <=> Glycerone phosphate + NADH + H+ (R00842, EC 1.1.1.94). Catalysed by glycerol-3-phosphate dehydrogenase (NAD(P)+): Hneap_2345.
* sn-Glycerol 3-phosphate <=> Glycerone phosphate. sn-Glycerol 3-phosphate + NADP+ <=> Glycerone phosphate + NADPH + H+ (R00844, EC 1.1.1.94). Catalysed by glycerol-3-phosphate dehydrogenase (NAD(P)+): Hneap_2345.
* sn-Glycerol 3-phosphate <=> Glycerol. ATP + Glycerol <=> ADP + sn-Glycerol 3-phosphate (R00847, EC 2.7.1.30). Catalysed by glycerol kinase: Hneap_1000.
* sn-Glycerol 3-phosphate <=> 1-Acyl-sn-glycerol 3-phosphate. Acyl phosphate + sn-Glycerol 3-phosphate <=> 1-Acyl-sn-glycerol 3-phosphate + Orthophosphate (R12241, EC 2.3.1.275). Catalysed by acyl phosphate:glycerol-3-phosphate acyltransferase: Hneap_1883.
* 1-Organyl-2-lyso-sn-glycero-3-phosphocholine <=> 1-Radyl-2-acyl-sn-glycero-3-phosphocholine. 1-Radyl-2-acyl-sn-glycero-3-phosphocholine + H2O <=> 1-Organyl-2-lyso-sn-glycero-3-phosphocholine + Carboxylate (R07387, EC 3.1.1.4). Catalysed by phospholipase A1/A2: Hneap_1437.
* 1,2-Diacyl-sn-glycerol <=> Phosphatidate. ATP + 1,2-Diacyl-sn-glycerol <=> ADP + Phosphatidate (R02240, EC 2.7.1.107). Catalysed by diacylglycerol kinase (ATP): Hneap_1251.
* 1,2-Diacyl-sn-glycerol <=> 1,2-Diacyl-3-alpha-D-glucosyl-sn-glycerol. UDP-glucose + 1,2-Diacyl-sn-glycerol <=> UDP + 1,2-Diacyl-3-alpha-D-glucosyl-sn-glycerol (R10850, EC 2.4.1.337). Catalysed by 1,2-diacylglycerol 3-alpha-glucosyltransferase: Hneap_1926.
* Phosphatidylethanolamine <=> Phosphatidate. Phosphatidylethanolamine + H2O <=> Ethanolamine + Phosphatidate (R02051, EC 3.1.4.4). Catalysed by phospholipase D1/2: Hneap_2217.
* CDP-diacylglycerol <=> Phosphatidylglycerophosphate. CDP-diacylglycerol + sn-Glycerol 3-phosphate <=> CMP + Phosphatidylglycerophosphate (R01801, EC 2.7.8.5). Catalysed by CDP-diacylglycerol---glycerol-3-phosphate 3-phosphatidyltransferase: Hneap_1081.
* Phosphatidylglycerophosphate <=> Phosphatidylglycerol. Phosphatidylglycerophosphate + H2O <=> Phosphatidylglycerol + Orthophosphate (R02029, EC 3.1.3.27). Catalysed by phosphatidylglycerophosphatase A: Hneap_0606.
* Cardiolipin <=> Phosphatidylglycerol. 2 Phosphatidylglycerol <=> Cardiolipin + Glycerol (R07390, EC 2.7.8.-). Catalysed by cardiolipin synthase A/B: Hneap_0464.
* D-Glucose 6-phosphate <=> D-Glucose. ATP + D-Glucose <=> ADP + D-Glucose 6-phosphate (R00299, EC 2.7.1.2). Catalysed by glucokinase: Hneap_1241.
* D-Glucose 6-phosphate <=> D-Fructose 6-phosphate (R00771, EC 5.3.1.9). Catalysed by glucose-6-phosphate isomerase: Hneap_0995.
* D-Ornithine <=> 5-Amino-2-oxopentanoic acid. D-Ornithine + 2-Oxo acid <=> 5-Amino-2-oxopentanoic acid + D-Amino acid (R02459, EC 2.6.1.21). Catalysed by D-alanine transaminase: Hneap_1266.
* Glutathione <=> Cys-Gly. Glutathione + H2O <=> Cys-Gly + L-Glutamate (R00494, EC 3.4.19.13). Catalysed by gamma-glutamyltranspeptidase / glutathione hydrolase: Hneap_0026.
* Cys-Gly <=> Glycine + L-Cysteine. Cys-Gly + H2O <=> L-Cysteine + Glycine (R00899, EC 3.4.11.1, 3.4.11.2). Catalysed by leucyl aminopeptidase: Hneap_0978; aminopeptidase N: Hneap_1034.
* Glutathione <=> (5-L-Glutamyl)-L-amino acid. Glutathione + L-Amino acid <=> Cys-Gly + (5-L-Glutamyl)-L-amino acid (R01262, EC 2.3.2.2). Catalysed by gamma-glutamyltranspeptidase / glutathione hydrolase: Hneap_0026.
* R-S-Glutathione <=> R-S-Cysteinylglycine. R-S-Glutathione + H2O <=> R-S-Cysteinylglycine + L-Glutamate (R03916, EC 2.3.2.2). Catalysed by gamma-glutamyltranspeptidase / glutathione hydrolase: Hneap_0026.
* R-S-Cysteinylglycine <=> S-Substituted L-cysteine. R-S-Cysteinylglycine + H2O <=> S-Substituted L-cysteine + Glycine (R04951, EC 3.4.11.1, 3.4.11.2). Catalysed by leucyl aminopeptidase: Hneap_0978; aminopeptidase N: Hneap_1034.
* Glutathione disulfide <=> Glutathione. 2 Glutathione + NADP+ <=> Glutathione disulfide + NADPH + H+ (R00115, EC 1.8.1.7). Catalysed by glutathione reductase (NADPH): Hneap_2174.
* Glutathione disulfide <=> Glutathione. Hydrogen peroxide + 2 Glutathione <=> Glutathione disulfide + 2 H2O (R00274, EC 1.11.1.9). Catalysed by glutathione peroxidase: Hneap_1409.
* Glutathione disulfide <=> Glutathione. 2 Glutathione + ROOH <=> Glutathione disulfide + H2O + ROH (R12578, EC 1.11.1.27). Catalysed by glutathione-dependent peroxiredoxin: Hneap_2175; glutaredoxin/glutathione-dependent peroxiredoxin: Hneap_0501.
* Peptide <=> L-Proline. Peptide + H2O <=> L-Proline + Peptide (R00135, EC 3.4.11.5). Catalysed by proline iminopeptidase: Hneap_2074.
* L-Asparagine <=> L-Aspartate. L-Asparagine + H2O <=> L-Aspartate + Ammonia (R00485, EC 3.5.1.1). Catalysed by L-asparaginase: Hneap_1915.
* Formamide <=> Ammonia. Formamide + H2O <=> Formate + Ammonia (R00524, EC 3.5.1.49). Catalysed by formamidase: Hneap_1590, Hneap_1598.
* L-Asparagine <=> L-Aspartate. ATP + L-Aspartate + L-Glutamine + H2O <=> AMP + Diphosphate + L-Asparagine + L-Glutamate (R00578, EC 6.3.5.4). Catalysed by asparagine synthase (glutamine-hydrolysing): Hneap_0742.
* ITP <=> IMP. ITP + H2O <=> IMP + Diphosphate (R00720, EC 3.6.1.66). Catalysed by XTP/dITP diphosphohydrolase: Hneap_2321.
* ITP <=> IDP. ATP + IDP <=> ADP + ITP (R00722, EC 2.7.4.6). Catalysed by nucleoside-diphosphate kinase: Hneap_2190.
* Ethanol <=> Acetaldehyde. Ethanol + NADP+ <=> Acetaldehyde + NADPH + H+ (R00746, EC 1.1.1.2). Catalysed by alcohol/geraniol dehydrogenase (NADP+): Hneap_1375.
* Sucrose 6'-phosphate <=> UDP-glucose. UDP-glucose + D-Fructose 6-phosphate <=> UDP + Sucrose 6'-phosphate (R00766, EC 2.4.1.14). Catalysed by sucrose-phosphate synthase: Hneap_0227.
* ADP-ribose <=> D-Ribose 5-phosphate. ADP-ribose + H2O <=> AMP + D-Ribose 5-phosphate (R01054, EC 3.6.1.13, 3.6.1.-). Catalysed by ADP-ribose diphosphatase: Hneap_1063; ADP compounds hydrolase: Hneap_0524.
* Acyl-[acyl-carrier protein] <=> trans-2,3-Dehydroacyl-[acyl-carrier protein]. Acyl-[acyl-carrier protein] + NADP+ <=> trans-2,3-Dehydroacyl-[acyl-carrier protein] + NADPH + H+ (R01404, EC 1.3.1.10). Catalysed by enoyl-[acyl-carrier protein] reductase I: Hneap_0392.
* 5-Methylcytosine <=> Thymine. 5-Methylcytosine + H2O <=> Thymine + Ammonia (R01411, EC 3.5.4.1). Catalysed by cytosine/creatinine deaminase: Hneap_0844.
* Cob(I)alamin <=> Cobamide coenzyme. ATP + Cob(I)alamin <=> Triphosphate + Cobamide coenzyme (R01492, EC 2.5.1.17). Catalysed by cob(I)alamin adenosyltransferase: Hneap_1076.
* Deoxycytidine <=> dCMP. dCMP + H2O <=> Deoxycytidine + Orthophosphate (R01664, EC 3.1.3.5, 3.1.3.89). Catalysed by 5'/3'-nucleotidase: Hneap_0546; 5'-deoxynucleotidase: Hneap_0049.
* Pyridoxal <=> Pyridoxamine. Pyridoxamine + H2O + Oxygen <=> Pyridoxal + Ammonia + Hydrogen peroxide (R01710, EC 1.4.3.5). Catalysed by pyridoxamine 5'-phosphate oxidase: Hneap_2153.
* Pyridoxal <=> Pyridoxine. Pyridoxine + Oxygen <=> Pyridoxal + Hydrogen peroxide (R01711, EC 1.4.3.5). Catalysed by pyridoxamine 5'-phosphate oxidase: Hneap_2153.
* (R)-S-Lactoylglutathione <=> (R)-Lactate. (R)-S-Lactoylglutathione + H2O <=> Glutathione + (R)-Lactate (R01736, EC 3.1.2.6). Catalysed by hydroxyacylglutathione hydrolase: Hneap_1572.
* O-Acetyl-L-homoserine <=> L-Homoserine. Acetyl-CoA + L-Homoserine <=> CoA + O-Acetyl-L-homoserine (R01776, EC 2.3.1.31). Catalysed by homoserine O-acetyltransferase/O-succinyltransferase: Hneap_1589, Hneap_1837.
* Arachidonate <=> Phosphatidylcholine. Phosphatidylcholine + H2O <=> 1-Acyl-sn-glycero-3-phosphocholine + Arachidonate (R01317, EC 3.1.1.4). Catalysed by phospholipase A1/A2: Hneap_1437.
* Nicotinamide-beta-riboside <=> Nicotinamide D-ribonucleotide. Nicotinamide D-ribonucleotide + H2O <=> Nicotinamide-beta-riboside + Orthophosphate (R02323, EC 3.1.3.5). Catalysed by 5'/3'-nucleotidase: Hneap_0546.
* Nicotinamide D-ribonucleotide <=> NAD+. ATP + Nicotinamide D-ribonucleotide <=> Diphosphate + NAD+ (R00137, EC 2.7.7.18). Catalysed by nicotinate-nucleotide adenylyltransferase: Hneap_1740.
* Nicotinamide D-ribonucleotide <=> Nicotinate D-ribonucleotide. Nicotinamide D-ribonucleotide + H2O <=> Nicotinate D-ribonucleotide + Ammonia (R02322, EC 3.5.1.42). Catalysed by nicotinamide-nucleotide amidase: Hneap_1704.
* Deoxyuridine <=> dUMP. dUMP + H2O <=> Deoxyuridine + Orthophosphate (R02102, EC 3.1.3.5, 3.1.3.89). Catalysed by 5'/3'-nucleotidase: Hneap_0546; 5'-deoxynucleotidase: Hneap_0049.
* (R)-S-Lactoylglutathione <=> Methylglyoxal. (R)-S-Lactoylglutathione <=> Glutathione + Methylglyoxal (R02530, EC 4.4.1.5). Catalysed by lactoylglutathione lyase: Hneap_1510.
* beta-D-Fructose 6-phosphate <=> alpha-D-Glucose 6-phosphate. alpha-D-Glucose 6-phosphate <=> beta-D-Fructose 6-phosphate (R02740, EC 5.3.1.9). Catalysed by glucose-6-phosphate isomerase: Hneap_0995.
* 3-Oxoacyl-[acyl-carrier protein] <=> (3R)-3-Hydroxyacyl-[acyl-carrier protein]. (3R)-3-Hydroxyacyl-[acyl-carrier protein] + NADP+ <=> 3-Oxoacyl-[acyl-carrier protein] + NADPH + H+ (R02767, EC 1.1.1.100). Catalysed by 3-oxoacyl-[acyl-carrier protein] reductase: Hneap_1924, Hneap_2241.
* (3R)-3-Hydroxyacyl-[acyl-carrier protein] <=> trans-2,3-Dehydroacyl-[acyl-carrier protein]. (3R)-3-Hydroxyacyl-[acyl-carrier protein] <=> trans-2,3-Dehydroacyl-[acyl-carrier protein] + H2O (R10208, EC 4.2.1.59). Catalysed by 3-hydroxyacyl-[acyl-carrier protein] dehydratase / trans-2-decenoyl-[acyl-carrier protein] isomerase: Hneap_0984; 3-hydroxyacyl-[acyl-carrier-protein] dehydratase: Hneap_1443.
* UDP-N-acetylmuramoyl-L-alanine <=> UDP-N-acetylmuramoyl-L-alanyl-D-glutamate. ATP + UDP-N-acetylmuramoyl-L-alanine + D-Glutamate <=> ADP + Orthophosphate + UDP-N-acetylmuramoyl-L-alanyl-D-glutamate (R02783, EC 6.3.2.9). Catalysed by UDP-N-acetylmuramoylalanine--D-glutamate ligase: Hneap_0448.
* UDP-N-acetylmuramoyl-L-alanyl-gamma-D-glutamyl-L-lysine <=> UDPMurNAc(oyl-L-Ala-D-gamma-Glu-L-Lys-D-Ala-D-Ala). ATP + UDP-N-acetylmuramoyl-L-alanyl-gamma-D-glutamyl-L-lysine + D-Alanyl-D-alanine <=> ADP + Orthophosphate + UDPMurNAc(oyl-L-Ala-D-gamma-Glu-L-Lys-D-Ala-D-Ala) (R04573, EC 6.3.2.10). Catalysed by UDP-N-acetylmuramoyl-tripeptide--D-alanyl-D-alanine ligase: Hneap_0446.
* UDPMurNAc(oyl-L-Ala-D-gamma-Glu-L-Lys-D-Ala-D-Ala) <=> MurAc(oyl-L-Ala-D-gamma-Glu-L-Lys-D-Ala-D-Ala)-diphospho-undecaprenol. UDPMurNAc(oyl-L-Ala-D-gamma-Glu-L-Lys-D-Ala-D-Ala) + di-trans,poly-cis-Undecaprenyl phosphate <=> UMP + MurAc(oyl-L-Ala-D-gamma-Glu-L-Lys-D-Ala-D-Ala)-diphospho-undecaprenol (R05629, EC 2.7.8.13). Catalysed by phospho-N-acetylmuramoyl-pentapeptide-transferase: Hneap_0447.
* MurAc(oyl-L-Ala-D-gamma-Glu-L-Lys-D-Ala-D-Ala)-diphospho-undecaprenol <=> Undecaprenyl-diphospho-N-acetylmuramoyl-(N-acetylglucosamine)-L-alanyl-gamma-D-glutamyl-L-lysyl-D-alanyl-D-alanine. MurAc(oyl-L-Ala-D-gamma-Glu-L-Lys-D-Ala-D-Ala)-diphospho-undecaprenol + UDP-N-acetyl-alpha-D-glucosamine <=> Undecaprenyl-diphospho-N-acetylmuramoyl-(N-acetylglucosamine)-L-alanyl-gamma-D-glutamyl-L-lysyl-D-alanyl-D-alanine + UDP (R05662, EC 2.4.1.227). Catalysed by UDP-N-acetylglucosamine--N-acetylmuramyl-(pentapeptide) pyrophosphoryl-undecaprenol N-acetylglucosamine transferase: Hneap_0450.
* XTP <=> Xanthosine 5'-phosphate. XTP + H2O <=> Xanthosine 5'-phosphate + Diphosphate (R02720, EC 3.6.1.66). Catalysed by XTP/dITP diphosphohydrolase: Hneap_2321.
* Pantetheine <=> Pantetheine 4'-phosphate. ATP + Pantetheine <=> ADP + Pantetheine 4'-phosphate (R02971, EC 2.7.1.33). Catalysed by type III pantothenate kinase: Hneap_0308.
* UDP-N-acetylmuramoyl-L-alanine <=> UDP-N-acetylmuramate. ATP + UDP-N-acetylmuramate + L-Alanine <=> ADP + Orthophosphate + UDP-N-acetylmuramoyl-L-alanine (R03193, EC 6.3.2.8). Catalysed by UDP-N-acetylmuramate--alanine ligase: Hneap_0451.
* 2-Carboxy-2,5-dihydro-5-oxofuran-2-acetate <=> 2-Oxo-2,3-dihydrofuran-5-acetate. 2-Carboxy-2,5-dihydro-5-oxofuran-2-acetate <=> 2-Oxo-2,3-dihydrofuran-5-acetate + CO2 (R03470, EC 4.1.1.44). Catalysed by 4-carboxymuconolactone decarboxylase: Hneap_1703.
* 3'-AMP <=> Adenosine. 3'-AMP + H2O <=> Adenosine + Orthophosphate (R01562, EC 3.1.3.6). Catalysed by 5'/3'-nucleotidase: Hneap_0546.
* 3'-UMP <=> Uridine. 3'-UMP + H2O <=> Uridine + Orthophosphate (R01877, EC 3.1.3.6). Catalysed by 5'/3'-nucleotidase: Hneap_0546.
* Cyanate <=> Carbamate. Cyanate + H+ + HCO3- <=> CO2 + Carbamate (R03546, EC 4.2.1.104). Catalysed by cyanate lyase: Hneap_2215.
* Carbamate <=> Carbamoyl phosphate. ATP + Carbamate <=> ADP + Carbamoyl phosphate (R01395, EC 6.3.5.5). Catalysed by carbamoyl-phosphate synthase large subunit: Hneap_1562; carbamoyl-phosphate synthase small subunit: Hneap_1563.
* L-Selenocysteine <=> L-Alanine + Hydrogen selenide. L-Selenocysteine + Reduced acceptor <=> Hydrogen selenide + L-Alanine + Acceptor (R03599, EC 4.4.1.16). Catalysed by cysteine desulfurase / selenocysteine lyase: Hneap_1195.
* Hydrogen selenide <=> Selenophosphoric acid. ATP + Hydrogen selenide + H2O <=> AMP + Selenophosphoric acid + Orthophosphate (R03595, EC 2.7.9.3). Catalysed by selenide, water dikinase: Hneap_2397.
* Linoleate <=> Phosphatidylcholine. Phosphatidylcholine + H2O <=> 1-Acyl-sn-glycero-3-phosphocholine + Linoleate (R07064, EC 3.1.1.4). Catalysed by phospholipase A1/A2: Hneap_1437.
* Glutaminyl-tRNA <=> L-Glutamine. ATP + L-Glutamine + tRNA(Gln) <=> AMP + Diphosphate + Glutaminyl-tRNA (R03652, EC 6.1.1.18). Catalysed by glutaminyl-tRNA synthetase: Hneap_1220.
* Phylloquinone <=> Phylloquinol. Phylloquinone + NADH + H+ <=> Phylloquinol + NAD+ (R03816, EC 1.6.5.2). Catalysed by NAD(P)H dehydrogenase (quinone): Hneap_0737.
* Glutaminyl-tRNA <=> L-Glutamyl-tRNA(Gln). Glutaminyl-tRNA + L-Glutamate + Orthophosphate + ADP <=> L-Glutamyl-tRNA(Gln) + L-Glutamine + ATP + H2O (R03905, EC 6.3.5.7). Catalysed by aspartyl-tRNA(Asn)/glutamyl-tRNA(Gln) amidotransferase subunit A: Hneap_1245; aspartyl-tRNA(Asn)/glutamyl-tRNA(Gln) amidotransferase subunit B: Hneap_1244; aspartyl-tRNA(Asn)/glutamyl-tRNA(Gln) amidotransferase subunit C: Hneap_1247.
* 3'-CMP <=> Cytidine. 3'-CMP + H2O <=> Cytidine + Orthophosphate (R02370, EC 3.1.3.6). Catalysed by 5'/3'-nucleotidase: Hneap_0546.
* O-1-Alk-1-enyl-2-acyl-sn-glycero-3-phosphoethanolamine <=> 2-Acyl-1-(1-alkenyl)-sn-glycero-3-phosphate. O-1-Alk-1-enyl-2-acyl-sn-glycero-3-phosphoethanolamine + H2O <=> 2-Acyl-1-(1-alkenyl)-sn-glycero-3-phosphate + Ethanolamine (R07385, EC 3.1.4.4). Catalysed by phospholipase D1/2: Hneap_2217.
* Phenylpropanoate <=> cis-3-(Carboxy-ethyl)-3,5-cyclo-hexadiene-1,2-diol. Phenylpropanoate + Oxygen + NADH + H+ <=> cis-3-(Carboxy-ethyl)-3,5-cyclo-hexadiene-1,2-diol + NAD+ (R06782, EC 1.14.12.19). Catalysed by 3-phenylpropionate/trans-cinnamate dioxygenase ferredoxin component: Hneap_1197.
* L-Selenocystathionine <=> Selenohomocysteine. L-Selenocystathionine + H2O <=> Selenohomocysteine + Ammonia + Pyruvate (R04941, EC 4.4.1.13). Catalysed by cysteine-S-conjugate beta-lyase: Hneap_1077.
* Selenohomocysteine <=> L-Selenomethionine. Selenohomocysteine + 5-Methyltetrahydropteroyltri-L-glutamate <=> L-Selenomethionine + Tetrahydropteroyltri-L-glutamate (R09365, EC 2.1.1.13, 2.1.1.14). Catalysed by 5-methyltetrahydrofolate--homocysteine methyltransferase: Hneap_0657; 5-methyltetrahydropteroyltriglutamate--homocysteine methyltransferase: Hneap_0642.
* L-Selenomethionine <=> Selenomethionyl-tRNA(Met). ATP + L-Selenomethionine + tRNA(Met) <=> AMP + Diphosphate + Selenomethionyl-tRNA(Met) (R04773, EC 6.1.1.10). Catalysed by methionyl-tRNA synthetase: Hneap_1053.
* Guanosine 3'-phosphate <=> Guanosine. Guanosine 3'-phosphate + H2O <=> Guanosine + Orthophosphate (R02148, EC 3.1.3.6). Catalysed by 5'/3'-nucleotidase: Hneap_0546.
* 1-Carboxybiuret <=> Urea-1,3-dicarboxylate. 1-Carboxybiuret + H2O <=> Urea-1,3-dicarboxylate + Ammonia (R12333, EC 3.5.1.131). Catalysed by 1-carboxybiuret hydrolase: Hneap_0846.
* Biuret <=> Urea-1-carboxylate. Biuret + H2O <=> Urea-1-carboxylate + Ammonia (R05563, EC 3.5.1.84). Catalysed by biuret amidohydrolase: Hneap_0848, Hneap_0850.
* 1-(1-Alkenyl)-sn-glycero-3-phosphoethanolamine <=> O-1-Alk-1-enyl-2-acyl-sn-glycero-3-phosphoethanolamine. O-1-Alk-1-enyl-2-acyl-sn-glycero-3-phosphoethanolamine + H2O <=> 1-(1-Alkenyl)-sn-glycero-3-phosphoethanolamine + Carboxylate (R07379, EC 3.1.1.4). Catalysed by phospholipase A1/A2: Hneap_1437.
* (S)-2-Aminobutanoate <=> 2-Oxobutanoate. (S)-2-Aminobutanoate + 2-Oxoglutarate <=> 2-Oxobutanoate + L-Glutamate (R10991, EC 2.6.1.42). Catalysed by branched-chain amino acid aminotransferase: Hneap_2135.
* (S)-2-Aminobutanoate <=> gamma-L-Glutamyl-L-2-aminobutyrate. ATP + L-Glutamate + (S)-2-Aminobutanoate <=> ADP + Orthophosphate + gamma-L-Glutamyl-L-2-aminobutyrate (R10993, EC 6.3.2.2). Catalysed by glutamate---cysteine ligase: Hneap_0513.
* gamma-L-Glutamyl-L-2-aminobutyrate <=> Ophthalmate. ATP + gamma-L-Glutamyl-L-2-aminobutyrate + Glycine <=> ADP + Orthophosphate + Ophthalmate (R10994, EC 6.3.2.3). Catalysed by glutathione synthase: Hneap_0512.
* Oxamate <=> Oxalate. Oxamate + H2O <=> Oxalate + Ammonia (R11617, EC 3.5.1.126). Catalysed by oxamate amidohydrolase: Hneap_0829.
* H. pylori KDO2-lipid IVA <=> Stearoyl-KDO2-lipid IVA. Octadecanoyl-[acyl-carrier protein] + H. pylori KDO2-lipid IVA <=> Stearoyl-KDO2-lipid IVA + Acyl-carrier protein (R12193, EC 2.3.1.-). Catalysed by Kdo2-lipid IVA lauroyltransferase/acyltransferase: Hneap_1481, Hneap_2076, Hneap_2123.
* Acyl-[acyl-carrier protein] <=> Acyl phosphate. Acyl-[acyl-carrier protein] + Orthophosphate <=> Acyl phosphate + Acyl-carrier protein (R12240, EC 2.3.1.274). Catalysed by phosphate acyltransferase: Hneap_1807.
* Acyl-[acyl-carrier protein] + Malonyl-[acyl-carrier protein] <=> 3-Oxoacyl-[acyl-carrier protein] + CO2 + Acyl-carrier protein (R02768, EC 2.3.1.179, 2.3.1.41). Catalysed by 3-oxoacyl-[acyl-carrier-protein] synthase I: Hneap_0983, Hneap_2239; 3-oxoacyl-[acyl-carrier-protein] synthase II: Hneap_0062, Hneap_1922.

Other genes on the map:
* Hneap_1119: cytochrome c oxidase, cbb3-type, subunit I [K00404; EC 7.1.1.9]
* Hneap_1880: cytochrome c oxidase, cbb3-type, subunit I [K00404; EC 7.1.1.9]
* Hneap_1879: cytochrome c oxidase, cbb3-type, subunit II [K00405]
* Hneap_1877: cytochrome c oxidase, cbb3-type, subunit III [K00406]
* Hneap_1138: ubiquinol-cytochrome c reductase, iron-sulfur subunit [K00411; EC 7.1.1.8]
* Hneap_1139: Cytochrome b/b6 domain protein [K00412]
* Hneap_1140: cytochrome c1 [K00413]
* Hneap_0971: plasma-membrane proton-efflux P-type ATPase [K01535; EC 7.1.2.1]
* Hneap_1402: plasma-membrane proton-efflux P-type ATPase [K01535; EC 7.1.2.1]
* Hneap_2331: ATP synthase F0, A subunit [K02108]
* Hneap_2329: ATP synthase F0, B subunit [K02109]
* Hneap_2330: ATP synthase F0, C subunit [K02110]
* Hneap_2327: ATP synthase F1, alpha subunit [K02111; EC 7.1.2.2, 7.2.2.1]
* Hneap_2325: ATP synthase F1, beta subunit [K02112; EC 7.1.2.2, 7.2.2.1]
* Hneap_2328: ATP synthase F1, delta subunit [K02113]
* Hneap_2324: ATP synthase F1, epsilon subunit [K02114]
* Hneap_2326: ATP synthase F1, gamma subunit [K02115]
* Hneap_2405: cytochrome c oxidase, subunit I [K02274; EC 7.1.1.9]
* Hneap_2406: cytochrome c oxidase, subunit II [K02275; EC 7.1.1.9]
* Hneap_1054: hypothetical protein [K02841; EC 2.4.99.23]
* Hneap_0444: Peptidoglycan glycosyltransferase [K03587; EC 3.4.16.4]
* Hneap_0231: monofunctional biosynthetic peptidoglycan transglycosylase [K03814; EC 2.4.99.28]
* Hneap_0650: penicillin-binding protein 1B [K05365; EC 2.4.99.28, 3.4.16.4]
* Hneap_1936: penicillin-binding protein, 1A family [K05366; EC 2.4.99.28, 3.4.16.4]
* Hneap_1271: penicillin-binding protein 2 [K05515; EC 3.4.16.4]
* Hneap_1267: Beta-lactamase [K07258; EC 3.4.16.4]
* Hneap_0401: D-alanyl-D-alanine carboxypeptidase/D-alanyl-D-alanine-endopeptidase [K07259; EC 3.4.16.4, 3.4.21.-]

Modules complete in this genome:
* Valine/isoleucine biosynthesis, pyruvate => valine / 2-oxobutanoate => isoleucine (M00019)
* Shikimate pathway, phosphoenolpyruvate + erythrose-4P => chorismate (M00022)
* Tryptophan biosynthesis, chorismate => tryptophan (M00023)
* Tetrahydrofolate biosynthesis, GTP => THF (M00126)
* Histidine biosynthesis, PRPP => histidine (M00026)
* Ornithine biosynthesis, glutamate => ornithine (M00028)
* De novo purine biosynthesis, PRPP + glutamine => IMP (M00048)
* Adenine ribonucleotide biosynthesis, IMP => ADP,ATP (M00049)
* Guanine ribonucleotide biosynthesis, IMP => GDP,GTP (M00050)
* Pyrimidine ribonucleotide biosynthesis, UMP => UDP/UTP,CDP/CTP (M00052)
* Ectoine biosynthesis, aspartate => ectoine (M00033)
* Deoxyribonucleotide biosynthesis, ADP/GDP/CDP/UDP => dATP/dGTP/dCTP/dUTP (M00053)
* CMP-KDO biosynthesis, ribulose-5P => CMP-KDO (M00063)
* NADH:quinone oxidoreductase, prokaryotes (M00144)
* Succinate dehydrogenase, prokaryotes (M00149)
* Citrate cycle, first carbon oxidation, oxaloacetate => 2-oxoglutarate (M00010)
* Glycolysis, core module involving three-carbon compounds (M00002)
* Pentose phosphate pathway (Pentose phosphate cycle) (M00004)
* PRPP biosynthesis, ribose-5P => PRPP (M00005)
* Pentose phosphate pathway, oxidative phase, glucose-6P => ribulose-5P (M00006)
* Glycolysis (Embden-Meyerhof pathway), glucose => pyruvate (M00001)
* NAD biosynthesis, aspartate => quinolinate => NAD (M00115)
* Glutathione biosynthesis, glutamate => glutathione (M00118)
* Pentose phosphate pathway, non-oxidative phase, fructose-6P => ribose-5P (M00007)
* Proline biosynthesis, glutamate => proline (M00015)
* Lysine biosynthesis, succinyl-DAP pathway, aspartate => lysine (M00016)
* Threonine biosynthesis, aspartate => homoserine => threonine (M00018)
* Coenzyme A biosynthesis, pantothenate => CoA (M00120)
* Heme biosynthesis, plants and bacteria, glutamate => heme (M00121)
* Biotin biosynthesis, pimeloyl-ACP/CoA => biotin (M00123)
* Cytochrome bc1 complex respiratory unit (M00151)
* UDP-Glc biosynthesis, Glc => UDP-Glc (M00549)
* Assimilatory nitrate reduction, nitrate => ammonia (M00531)
* Sulfur oxidation, SOX system, thiosulfate => sulfate (M00595)
* Isoleucine biosynthesis, threonine => 2-oxobutanoate => isoleucine (M00570)
* Pimeloyl-ACP biosynthesis, BioC-BioH pathway, malonyl-ACP => pimeloyl-ACP (M00572)
* F-type ATPase, prokaryotes and chloroplasts (M00157)
* Leucine biosynthesis, 2-oxoisovalerate => 2-oxoisocaproate (M00432)
* Fatty acid biosynthesis, initiation (M00082)
* Fatty acid biosynthesis, elongation (M00083)
* Pyruvate oxidation, pyruvate => acetyl-CoA (M00307)
* Phosphatidylcholine (PC) biosynthesis, PE => PC (M00091)
* Phosphatidylethanolamine (PE) biosynthesis, PA => PS => PE (M00093)
* Reductive pentose phosphate cycle (Calvin cycle) (M00165)
* Arginine biosynthesis, ornithine => arginine (M00844)
* Siroheme biosynthesis, glutamyl-tRNA => siroheme (M00846)
* dTDP-L-Rha biosynthesis, Glc-1P => dTDP-L-Rha (M00793)
* Glycogen biosynthesis, glucose-1P => glycogen/starch (M00854)
* Lipoic acid biosynthesis, plants and bacteria, octanoyl-ACP => dihydrolipoyl-E2/H (M00881)
* Molybdenum cofactor biosynthesis, GTP => molybdenum cofactor (M00880)
* Pyrimidine deoxyribonucleotide biosynthesis, UDP => dTTP (M00938)
* Guanine ribonucleotide degradation, GMP => Urate (M00959)
* UDP-GlcNAc biosynthesis, prokaryotes, Fru-6P => UDP-GlcNAc (M00909)
* Adenine ribonucleotide degradation, AMP => Urate (M00958)
* UDP-MurNAc biosynthesis, Fru-6P => UDP-MurNAc (M00995)
* PreQ1 biosynthesis, GTP => 7-Aminomethyl-7-deazaguanine (M00988)
* UDP-GlcA/GalA biosynthesis, UDP-Glc => UDP-GlcA => UDP-GalA (M00999)
* GDP-D-Rha4N biosynthesis, Fru-6P => GDP-D-Rha4N (M01006)
* UDP-MurNAc biosynthesis, anhMurNAc => UDP-MurNAc (M00996)
* Sulfide oxidation, sulfide => sulfur (M00985)
* GDP-Man biosynthesis, Fru-6P => GDP-Man (M01000)
* GDP-6-deoxy-Tal biosynthesis, GDP-Man => GDP-6-deoxy-Tal (M01019)

Related pathways:
* Glycolysis / Gluconeogenesis; Citrate cycle (TCA cycle); Pentose phosphate pathway; Pentose and glucuronate interconversions; Fructose and mannose metabolism; Galactose metabolism; Ascorbate and aldarate metabolism; Fatty acid biosynthesis; Mycolic acid biosynthesis; Ubiquinone and other terpenoid-quinone biosynthesis; Oxidative phosphorylation; Arginine biosynthesis; Purine metabolism; Pyrimidine metabolism; Alanine, aspartate and glutamate metabolism; Glycine, serine and threonine metabolism; Monobactam biosynthesis; Cysteine and methionine metabolism; Valine, leucine and isoleucine degradation; Valine, leucine and isoleucine biosynthesis; Lysine biosynthesis; Lysine degradation; Arginine and proline metabolism; Carbapenem biosynthesis; Histidine metabolism; Tyrosine metabolism; Phenylalanine metabolism; Benzoate degradation; Tryptophan metabolism; Phenylalanine, tyrosine and tryptophan biosynthesis; Novobiocin biosynthesis; beta-Alanine metabolism; Selenocompound metabolism; Cyanoamino acid metabolism; D-Amino acid metabolism; Glutathione metabolism; Starch and sucrose metabolism; Amino sugar and nucleotide sugar metabolism; Streptomycin biosynthesis; Polyketide sugar unit biosynthesis; Acarbose and validamycin biosynthesis; Lipopolysaccharide biosynthesis; O-Antigen nucleotide sugar biosynthesis; Exopolysaccharide biosynthesis; Peptidoglycan biosynthesis; Teichoic acid biosynthesis; Glycerolipid metabolism; Inositol phosphate metabolism; Glycerophospholipid metabolism; Ether lipid metabolism; alpha-Linolenic acid metabolism; Pyruvate metabolism; Glyoxylate and dicarboxylate metabolism; Nitrotoluene degradation; Propanoate metabolism; Styrene degradation; Butanoate metabolism; C5-Branched dibasic acid metabolism; One carbon pool by folate; Methane metabolism; Carbon fixation by Calvin cycle; Other carbon fixation pathways; Thiamine metabolism; Riboflavin metabolism; Vitamin B6 metabolism; Nicotinate and nicotinamide metabolism; Pantothenate and CoA biosynthesis; Biotin metabolism; Lipoic acid metabolism; Folate biosynthesis; Atrazine degradation; Porphyrin metabolism; Terpenoid backbone biosynthesis; Carotenoid biosynthesis; Pinene, camphor and geraniol degradation; Nitrogen metabolism; Sulfur metabolism; Biosynthesis of various plant secondary metabolites; Biosynthesis of siderophore group nonribosomal peptides
